A KEGG organism pathway
Organism: Paenarthrobacter sp. R1 (Prokaryotes > Bacteria > Actinomycetota > Paenarthrobacter)
Derived from the reference map by orthology, which does not show that the pathway is active here.
Only part of this genome's gene assignments is listed here.

Reactions
- Acetyl-CoA => Malonyl-CoA. ATP + Acetyl-CoA + HCO3- <=> ADP + Orthophosphate + Malonyl-CoA (R00742, EC 6.4.1.2). Catalysed by acetyl-CoA/propionyl-CoA/long-chain acyl-CoA carboxylase, biotin carboxylase, biotin carboxyl carrier protein: QN084_11060, QN084_18325.
- Malonyl-CoA + Acyl-carrier protein => Malonyl-[acyl-carrier protein]. Malonyl-CoA + Acyl-carrier protein <=> CoA + Malonyl-[acyl-carrier protein] (R01626, EC 2.3.1.39). Catalysed by [acyl-carrier-protein] S-malonyltransferase: QN084_00890.
- Very-long-chain acyl-CoA => Very-long-chain alpha-carboxyacyl-CoA. ATP + Very-long-chain acyl-CoA + HCO3- <=> ADP + Orthophosphate + Very-long-chain alpha-carboxyacyl-CoA (R13256, EC 6.4.1.-). Catalysed by acetyl-CoA/propionyl-CoA/long-chain acyl-CoA carboxylase, biotin carboxylase, biotin carboxyl carrier protein: QN084_11060, QN084_18325; propionyl-CoA/long-chain acyl-CoA carboxylase carboxyl transferase subunit: QN084_18370.
- Apo-[acyl-carrier protein] => Acyl-carrier protein. CoA + Apo-[acyl-carrier protein] <=> Adenosine 3',5'-bisphosphate + Acyl-carrier protein (R01625, EC 2.7.8.7). Catalysed by holo-[acyl-carrier protein] synthase: QN084_04365.

This pathway is Mycolic acid biosynthesis - Paenarthrobacter sp. R1.
KEGG pathway phrz00074
Class: Metabolism > Lipid metabolism
